One carbon pool by folate - Clostridium beijerinckii NCIMB 14988
KEGG pathway cbei00670
Organism: Clostridium beijerinckii NCIMB 14988 (Prokaryotes > Bacteria > Clostridia > Clostridium)
Projected from a reference pathway through KEGG orthologs, so not all of it need apply to this organism.
Class: Metabolism > Metabolism of cofactors and vitamins

## C1-unit interconversion, prokaryotes (module M00140, complete in this genome)
1) Tetrahydrofolate <=> 5,10-Methylenetetrahydrofolate. 5,10-Methylenetetrahydrofolate + Glycine + H2O <=> Tetrahydrofolate + L-Serine (R00945, EC 2.1.2.1). Catalysed by glycine hydroxymethyltransferase: LF65_02028.
2) 5,10-Methylenetetrahydrofolate <=> 5,10-Methenyltetrahydrofolate. 5,10-Methylenetetrahydrofolate + NADP+ <=> 5,10-Methenyltetrahydrofolate + NADPH (R01220, EC 1.5.1.5). Catalysed by methylenetetrahydrofolate dehydrogenase (NADP+) / methenyltetrahydrofolate cyclohydrolase: LF65_01841.
3) 5,10-Methenyltetrahydrofolate <=> 10-Formyltetrahydrofolate. 5,10-Methenyltetrahydrofolate + H2O <=> 10-Formyltetrahydrofolate + H+ (R01655, EC 3.5.4.9). Catalysed by methylenetetrahydrofolate dehydrogenase (NADP+) / methenyltetrahydrofolate cyclohydrolase: LF65_01841; methenyltetrahydrofolate cyclohydrolase: LF65_01042.
4) 10-Formyltetrahydrofolate <=> Tetrahydrofolate. Tetrahydrofolate + Formate + ATP <=> ADP + Orthophosphate + 10-Formyltetrahydrofolate (R00943, EC 6.3.4.3). Catalysed by formate--tetrahydrofolate ligase: LF65_00128.

## Further reactions
* L-Methionine => S-Adenosyl-L-methionine. Orthophosphate + Diphosphate + S-Adenosyl-L-methionine <=> ATP + L-Methionine + H2O (R00177, EC 2.5.1.6). Catalysed by S-adenosylmethionine synthetase: LF65_00492, LF65_03287, LF65_04559.
* 5-Methyltetrahydrofolate <=> Tetrahydrofolate. 5-Methyltetrahydrofolate + L-Homocysteine <=> Tetrahydrofolate + L-Methionine (R00946, EC 2.1.1.13). Catalysed by 5-methyltetrahydrofolate--homocysteine methyltransferase: LF65_01495, metH (LF65_06390); methionine synthase / methylenetetrahydrofolate reductase (NADH): LF65_01988.
* 5,10-Methylenetetrahydrofolate <=> Dihydrofolate. dUMP + 5,10-Methylenetetrahydrofolate <=> Dihydrofolate + dTMP (R02101, EC 2.1.1.45). Catalysed by thymidylate synthase: LF65_05567.
* Dihydrofolate <=> Tetrahydrofolate. Tetrahydrofolate + NAD+ <=> Dihydrofolate + NADH + H+ (R00936, EC 1.5.1.3). Catalysed by dihydrofolate reductase: LF65_05568.
* Dihydrofolate <=> Tetrahydrofolate. Tetrahydrofolate + NADP+ <=> Dihydrofolate + NADPH + H+ (R00939, EC 1.5.1.3). Catalysed by dihydrofolate reductase: LF65_05568.
* 5,10-Methylenetetrahydrofolate => 5-Methyltetrahydrofolate. 5-Methyltetrahydrofolate + NAD+ <=> 5,10-Methylenetetrahydrofolate + NADH + H+ (R07168, EC 1.5.1.54). Catalysed by methionine synthase / methylenetetrahydrofolate reductase (NADH): LF65_01988.
* Folinic acid => 5,10-Methenyltetrahydrofolate. ATP + Folinic acid + H+ <=> ADP + Orthophosphate + 5,10-Methenyltetrahydrofolate (R02301, EC 6.3.3.2). Catalysed by 5-formyltetrahydrofolate cyclo-ligase: LF65_00310.
* 5,10-Methenyltetrahydrofolate => Tetrahydrofolate. 5'-Phosphoribosylglycinamide + 5,10-Methenyltetrahydrofolate + H2O <=> 5'-Phosphoribosyl-N-formylglycinamide + Tetrahydrofolate (R04326, EC 2.1.2.2). Catalysed by phosphoribosylglycinamide formyltransferase 1: LF65_01111.
* 10-Formyltetrahydrofolate <=> Tetrahydrofolate. 10-Formyltetrahydrofolate + 5'-Phosphoribosylglycinamide <=> Tetrahydrofolate + 5'-Phosphoribosyl-N-formylglycinamide (R04325, EC 2.1.2.2). Catalysed by phosphoribosylglycinamide formyltransferase 1: LF65_01111.
* 10-Formyltetrahydrofolate <=> Tetrahydrofolate. 10-Formyltetrahydrofolate + 1-(5'-Phosphoribosyl)-5-amino-4-imidazolecarboxamide <=> Tetrahydrofolate + 1-(5'-Phosphoribosyl)-5-formamido-4-imidazolecarboxamide (R04560, EC 2.1.2.3). Catalysed by phosphoribosylaminoimidazolecarboxamide formyltransferase / IMP cyclohydrolase: LF65_01112.
* Folate => Tetrahydrofolate. Tetrahydrofolate + 2 NAD+ <=> Folate + 2 NADH + 2 H+ (R00937, EC 1.5.1.3). Catalysed by dihydrofolate reductase: LF65_05568.
* Folate => Tetrahydrofolate. Tetrahydrofolate + 2 NADP+ <=> Folate + 2 NADPH + 2 H+ (R00940, EC 1.5.1.3). Catalysed by dihydrofolate reductase: LF65_05568.
* Folate <=> Dihydrofolate. Dihydrofolate + NAD+ <=> Folate + NADH + H+ (R02235, EC 1.5.1.3). Catalysed by dihydrofolate reductase: LF65_05568.
* Folate <=> Dihydrofolate. Dihydrofolate + NADP+ <=> Folate + NADPH + H+ (R02236, EC 1.5.1.3). Catalysed by dihydrofolate reductase: LF65_05568.

## Modules complete in this genome
* C1-unit interconversion, prokaryotes (M00140)
